# Cardiolipin Biosynthesis CL(16:0/i-19:0/a-21:0/23:0) (SMP0209087)

Organism: Homo sapiens
Category: Metabolite Pathway / Metabolic

## Description
Cardiolipin (CL) is an important component of the inner mitochondrial membrane where it constitutes about 20% of the total lipid composition. It is essential for the optimal function of numerous enzymes that are involved in mitochondrial energy metabolism (Wikipedia). Cardiolipin biosynthesis occurs mainly in the mitochondria, but there also exists an alternative synthesis route for CDP-diacylglycerol that takes place in the endoplasmic reticulum. This second route may supplement this pathway. All membrane-localized enzymes are coloured dark green in the image. First, dihydroxyacetone phosphate (or glycerone phosphate) from glycolysis is used by the cytosolic enzyme glycerol-3-phosphate dehydrogenase [NAD(+)] to synthesize sn-glycerol 3-phosphate. Second, the mitochondrial outer membrane enzyme glycerol-3-phosphate acyltransferase esterifies an acyl-group to the sn-1 position of sn-glycerol 3-phosphate to form 1-acyl-sn-glycerol 3-phosphate (lysophosphatidic acid or LPA). Third, the enzyme 1-acyl-sn-glycerol-3-phosphate acyltransferase converts LPA into phosphatidic acid (PA or 1,2-diacyl-sn-glycerol 3-phosphate) by esterifying an acyl-group to the sn-2 position of the glycerol backbone. PA is then transferred to the inner mitochondrial membrane to continue cardiolipin synthesis. Fourth, magnesium-dependent phosphatidate cytidylyltransferase catalyzes the conversion of PA into CDP-diacylglycerol. Fifth, CDP-diacylglycerol--glycerol-3-phosphate 3-phosphatidyltransferase synthesizes phosphatidylglycerophosphate (PGP). Sixth, phosphatidylglycerophosphatase and protein-tyrosine phosphatase dephosphorylates PGP to form phosphatidylglycerol (PG). Last, cardiolipin synthase catalyzes the synthesis of cardiolipin by transferring a phosphatidyl group from a second CDP-diacylglycerol to PG. It requires a divalent metal cation cofactor.

## References
PMID 16678169, PMID 21173190, PMID 22409430, PMID 18238778, PMID 16460752, PMID 24549054, PMID 7772607, PMID 14702039, PMID 17974005